Cardiolipin Biosynthesis CL(22:5(4Z,7Z,10Z,13Z,16Z)/16:1(9Z)/22:5(4Z,7Z,10Z,13Z,16Z)/18:2(9Z,12Z)) (SMP0095319, PW096340)

Organism: Rattus norvegicus
Category: Metabolic

Summary:
Cardiolipin (CL) is an important component of the inner mitochondrial membrane where it constitutes about 20% of the total lipid composition. It is essential for the optimal function of numerous enzymes that are involved in mitochondrial energy metabolism (Wikipedia). Cardiolipin biosynthesis occurs mainly in the mitochondria, but there also exists an alternative synthesis route for CDP-diacylglycerol that takes place in the endoplasmic reticulum. This second route may supplement this pathway. All membrane-localized enzymes are coloured dark green in the image. First, dihydroxyacetone phosphate (or glycerone phosphate) from glycolysis is used by the cytosolic enzyme glycerol-3-phosphate dehydrogenase [NAD(+)] to synthesize sn-glycerol 3-phosphate. Second, the mitochondrial outer membrane enzyme glycerol-3-phosphate acyltransferase esterifies an acyl-group to the sn-1 position of sn-glycerol 3-phosphate to form 1-acyl-sn-glycerol 3-phosphate (lysophosphatidic acid or LPA). Third, the enzyme 1-acyl-sn-glycerol-3-phosphate acyltransferase converts LPA into phosphatidic acid (PA or 1,2-diacyl-sn-glycerol 3-phosphate) by esterifying an acyl-group to the sn-2 position of the glycerol backbone. PA is then transferred to the inner mitochondrial membrane to continue cardiolipin synthesis. Fourth, magnesium-dependent phosphatidate cytidylyltransferase catalyzes the conversion of PA into CDP-diacylglycerol. Fifth, CDP-diacylglycerol--glycerol-3-phosphate 3-phosphatidyltransferase synthesizes phosphatidylglycerophosphate (PGP). Sixth, phosphatidylglycerophosphatase and protein-tyrosine phosphatase dephosphorylates PGP to form phosphatidylglycerol (PG). Last, cardiolipin synthase catalyzes the synthesis of cardiolipin by transferring a phosphatidyl group from a second CDP-diacylglycerol to PG. It requires a divalent metal cation cofactor.

Reactions:
1. NADH + Dihydroxyacetone phosphate + Hydrogen Ion => NAD + Glycerol 3-phosphate; catalysed by Glycerol-3-phosphate dehydrogenase [NAD(+)], cytoplasmic (Gpd1l)
2. Osbondoyl-CoA + Glycerol 3-phosphate => Coenzyme A + LPA(22:5(4Z,7Z,10Z,13Z,16Z)/0:0); catalysed by Glycerol-3-phosphate acyltransferase 2, mitochondrial (Gpat2)
3. LPA(22:5(4Z,7Z,10Z,13Z,16Z)/0:0) + Palmitoleyl-CoA => Coenzyme A + PA(22:5(4Z,7Z,10Z,13Z,16Z)/16:1(9Z)); catalysed by 1-acylglycerol-3-phosphate O-acyltransferase 1
4. Transport: PA(22:5(4Z,7Z,10Z,13Z,16Z)/16:1(9Z)) [Mitochondrial Outer Membrane] => PA(22:5(4Z,7Z,10Z,13Z,16Z)/16:1(9Z)) [Mitochondrial Inner Membrane]
5. Cytidine triphosphate + PA(22:5(4Z,7Z,10Z,13Z,16Z)/16:1(9Z)) => CDP-DG(22:5(4Z,7Z,10Z,13Z,16Z)/16:1(9Z)) + Pyrophosphate; catalysed by Phosphatidate cytidylyltransferase (Cds2); EC 2.7.7.41
6. CDP-DG(22:5(4Z,7Z,10Z,13Z,16Z)/16:1(9Z)) + Glycerol 3-phosphate => Cytidine monophosphate + PGP(22:5(4Z,7Z,10Z,13Z,16Z)/16:1(9Z)); catalysed by CDP-diacylglycerol--glycerol-3-phosphate 3-phosphatidyltransferase (Pgs1); EC 2.7.8.5
7. Water + PGP(22:5(4Z,7Z,10Z,13Z,16Z)/16:1(9Z)) => PG(22:5(4Z,7Z,10Z,13Z,16Z)/16:1(9Z)) + Phosphate; catalysed by Phosphatidylglycerophosphatase and protein-tyrosine phosphatase 1 (Ptpmt1)
8. CDP-DG(22:5(4Z,7Z,10Z,13Z,16Z)/18:2(9Z,12Z)) + PG(22:5(4Z,7Z,10Z,13Z,16Z)/16:1(9Z)) => Cytidine monophosphate + CL(22:5(4Z,7Z,10Z,13Z,16Z)/16:1(9Z)/22:5(4Z,7Z,10Z,13Z,16Z)/18:2(9Z,12Z)); catalysed by Cardiolipin synthase (CMP-forming) (Crls1)

Linked pathways:
Glycolysis via Dihydroxyacetone phosphate

Proteins:
Phosphatidate cytidylyltransferase (Cds2, G3V8W2); Phosphatidylglycerophosphatase and protein-tyrosine phosphatase 1 (Ptpmt1, G3V7B6); CDP-diacylglycerol--glycerol-3-phosphate 3-phosphatidyltransferase (Pgs1, D4A5W8); Cardiolipin synthase (CMP-forming) (Crls1, Q5U2V5); Glycerol-3-phosphate dehydrogenase [NAD(+)] (Gpd1l, D3ZAP9); Glycerol-3-phosphate acyltransferase 2, mitochondrial (Gpat2, D3ZI76); 1-acylglycerol-3-phosphate O-acyltransferase 1

Metabolites:
CDP-DG(22:5(4Z,7Z,10Z,13Z,16Z)/16:1(9Z)); CDP-DG(22:5(4Z,7Z,10Z,13Z,16Z)/18:2(9Z,12Z)); CL(22:5(4Z,7Z,10Z,13Z,16Z)/16:1(9Z)/22:5(4Z,7Z,10Z,13Z,16Z)/18:2(9Z,12Z)); Coenzyme A; Cytidine monophosphate; Cytidine triphosphate; Dihydroxyacetone phosphate; Glycerol 3-phosphate; Hydrogen Ion; LPA(22:5(4Z,7Z,10Z,13Z,16Z)/0:0); NAD; NADH; Osbondoyl-CoA; PA(22:5(4Z,7Z,10Z,13Z,16Z)/16:1(9Z)); PG(22:5(4Z,7Z,10Z,13Z,16Z)/16:1(9Z)); PGP(22:5(4Z,7Z,10Z,13Z,16Z)/16:1(9Z)); Palmitoleyl-CoA; Phosphate; Pyrophosphate; Water